Glycine, serine, alanine, and threonine metabolism in Escherichia coli O26 H11 str CVM10021
Subsystem of AGORA2 Escherichia coli O26 H11 str CVM10021, a genome-scale metabolic model of Escherichia coli O26 H11 str CVM10021, version 2.01. It holds 20 reactions and 26 genes.

- ammonioacetone + H2O + O2 => Hydrogen peroxide + methylglyoxal + Ammonium in the cytosol. Aminoacetone:Oxygen Oxidoreductase (Deaminating) (Flavin-Containing) (EC 1.4.3.21, 1.4.3.4, 1.4.3.6), encoded by BC55_RS17255. Rhea 28189; KEGG R02529; MetaNetX MNXR95149.
- L-aspartate + ATP => 4-Phospho-L-aspartate + ADP in the cytosol. aspartate kinase, irreversible, encoded by 1165950.3.176.peg or 1165950.3.2866.peg or 1165950.3.5299.peg.
- L-Aspartate 4-semialdehyde + NADP+ + phosphate <=> 4-Phospho-L-aspartate + H+ + NADPH in the cytosol. aspartate-semialdehyde dehydrogenase (EC 1.2.1.11), encoded by 1165950.3.3301_2.peg or 1165950.3.3810_2.peg. MetaNetX MNXR832.
- Choline + NAD+ => betaine aldehyde + H+ + NADH in the cytosol. choline dehydrogenase (EC 1.1.1.-, 1.1.1.1), encoded by BC55_RS22870. Rhea 33054; KEGG R08557; MetaNetX MNXR96697.
- L-homoserine + NAD+ <=> L-Aspartate 4-semialdehyde + H+ + NADH in the cytosol. homoserine dehydrogenase (NADH) (EC 1.1.1.3), encoded by 1165950.3.2866_1.peg or 1165950.3.5299_1.peg. MetaNetX MNXR3044.
- L-homoserine + NADP+ <=> L-Aspartate 4-semialdehyde + H+ + NADPH in the cytosol. homoserine dehydrogenase (NADPH) (EC 1.1.1.3), encoded by 1165950.3.2866.peg or 1165950.3.5299.peg. MetaNetX MNXR3045.
- ATP + L-homoserine => ADP + H+ + O-phosphonato-L-homoserine(2-) in the cytosol. homoserine kinase (EC 2.7.1.39), encoded by 1165950.3.2865_6.peg. Rhea 13988; KEGG R01771; MetaNetX MNXR100737.
- H2O + O-phosphonato-L-homoserine(2-) => phosphate + L-threonine in the cytosol. Threonine Synthase (EC 4.2.3.1), encoded by 1165950.3.2864.peg. KEGG R01466; MetaNetX MNXR104846.
- L-threonine => Acetaldehyde + Glycine in the cytosol. Threonine aldolase, encoded by 1165950.3.4767.peg.
- Glycine + H+ + Lipoylprotein => S-Aminomethyldihydrolipoylprotein + CO2 in the cytosol. glycine-cleavage complex (EC 1.4.4.2), encoded by BC55_RS24330. MetaNetX MNXR55549.
- S-Aminomethyldihydrolipoylprotein + 5,6,7,8-Tetrahydrofolate => Dihydrolipolprotein + 5,10-Methylenetetrahydrofolate + Ammonium in the cytosol. glycine cleavage complex (EC 2.1.2.10), encoded by BC55_RS24320 and BC55_RS24325. MetaNetX MNXR82977.
- Dihydrolipolprotein + NAD+ => H+ + Lipoylprotein + NADH in the cytosol. glycine-cleavage complex (EC 1.8.1.4), encoded by BC55_RS23370 or (BC55_RS24325 and BC55_RS24330) or (BC55_RS24325 and unknown genes. MetaNetX MNXR2572.
- L-serine + 5,6,7,8-Tetrahydrofolate <=> Glycine + H2O + 5,10-Methylenetetrahydrofolate in the cytosol. Glycine Hydroxymethyltransferase, Reversible (EC 2.1.2.1), encoded by 1165950.3.1304.peg. Rhea 15484; KEGG R00945; MetaNetX MNXR100142.
- Acetyl-CoA + Glycine <=> L-2-amino-3-oxobutanoic acid + CoA in the cytosol. glycine C-acetyltransferase (EC 2.3.1.29), encoded by 1165950.3.1424_4.peg or 1165950.3.4575_5.peg. MetaNetX MNXR69171.
- NAD+ + L-threonine => L-2-amino-3-oxobutanoic acid + H+ + NADH in the cytosol. L-threonine dehydrogenase (EC 1.1.1.103), encoded by 1165950.3.1425.peg. MetaNetX MNXR69968.
- L-threonine => 2-Oxobutanoate + Ammonium in the cytosol. L-Threonine Deaminase (EC 4.3.1.19), encoded by 1165950.3.1236_3.peg or 1165950.3.1793_2.peg. KEGG R00996; MetaNetX MNXR104714.
- 3-Phospho-D-glycerate + NAD+ <=> 3-phosphonatooxypyruvate(3-) + H+ + NADH in the cytosol. 3-Phospho-D-glycerateNAD+ 2-oxidoreductase (EC 1.1.1.95), encoded by 1165950.3.1936.peg. MetaNetX MNXR4184.
- 3-phosphonatooxypyruvate(3-) + L-glutamate => 2-Oxoglutarate + O-Phospho-L-serine in the cytosol. Phosphoserine Transaminase (EC 2.6.1.52), encoded by 1165950.3.4728_2.peg. Rhea 14332; KEGG R04173; MetaNetX MNXR103225.
- H2O + O-Phospho-L-serine => phosphate + L-serine in the cytosol. Phosphoserine Phosphatase (L-Serine) (EC 3.1.3.3), encoded by 1165950.3.2881_4.peg. Rhea 21211; KEGG R00582; MetaNetX MNXR103260.
- D-serine => Ammonium + Pyruvate in the cytosol. d_Serine deaminase (EC 4.3.1.18), encoded by BC55_RS12215. MetaNetX MNXR84189.